Glutamate Metabolism in Escherichia coli str. K-12 substr. MG1655
Subsystem of iJO1366 (DanniD3/REI601M_lokaverkefni), a genome-scale metabolic model of Escherichia coli str. K-12 substr. MG1655. It holds 6 reactions and 11 genes.

- L-Glutamine + H2O -> L-Glutamate + Ammonium in the periplasm. glutaminase (EC 3.5.1.2), encoded by ansB.
- ATP + L-Glutamate + Ammonium -> ADP + L-Glutamine + H+ + Phosphate in the cytosol. glutamine synthetase (EC 6.3.1.2), encoded by glnA or puuA.
- L-Glutamine + H2O -> L-Glutamate + Ammonium in the cytosol. glutaminase (EC 3.5.1.2), encoded by pabB or glsA or glsB.
- L-Glutamate + H+ -> 4-Aminobutanoate + CO2 in the cytosol. Glutamate Decarboxylase (EC 4.1.1.15), encoded by gadA or gadB.
- L-Glutamate + H2O + NADP+ <-> 2-Oxoglutarate + H+ + NADPH + Ammonium in the cytosol. glutamate dehydrogenase (NADP) (EC 1.4.1.4), encoded by gdhA.
- 2-Oxoglutarate + L-Glutamine + H+ + NADPH -> 2 L-Glutamate + NADP+ in the cytosol. glutamate synthase (NADPH) (EC 1.4.1.13), encoded by gltB and gltD.

Genes: glnA, puuA, gadA, gadB, gdhA, pabB, glsA, glsB, ansB, gltB, gltD